AGORA 1.03 Kocuria palustris PEL: Cell wall biosynthesis
Organism: Kocuria palustris PEL
21 reactions and 17 genes.

- CMP + 2 H+ + Plasmenylethanolamine <=> 1-Alkenyl-2-acylglycerol + CDP-ethanolamine(1-) in the cytosol. R07384, encoded by g.25806.CDS.1637.
- Ethanolamine => acetaldehyde + Ammonium in the cytosol. Ethanolamine ammonia-lyase (EC 4.3.1.7), encoded by g.25806.CDS.937.
- Ethanolamine + phosphate => (2-Aminoethyl)phosphonate + Hydrogen peroxide in the cytosol. Ethanolamine phosphorylase, encoded by g.25806.CDS.1610.
- Acetyl-CoA + D-Glucosamine 1-phosphate => N-Acetyl-D-glucosamine 1-phosphate + CoA + H+ in the cytosol. glucosamine-1-phosphate N-acetyltransferase (EC 2.3.1.157, 2.3.1.4), encoded by 1236550.3.peg.1023.
- ATP + Ammonium + Undecaprenyl-diphospho-N-acetylmuramoyl-(N-acetylglucosamine)-L-alanyl-D-glutamyl-L-lysyl-D-alanyl-D-alanine => ADP + H+ + phosphate + Undecaprenyl-diphospho-N-acetylmuramoyl-(N-acetylglucosamine)-L-alanyl-D-glutaminyl-L-lysyl-D-alanyl-D-alanine in the cytosol. glutamine synthetase (uaaAgld) (EC 6.3.1.2), encoded by g.25806.CDS.1613 or g.25806.CDS.1256.
- D-Glucosamine 1-phosphate <=> D-Glucosamine 6-phosphate in the cytosol. phosphoglucosamine mutase (EC 5.4.2.10), encoded by 1236550.3.peg.256.
- dTDP-4-dehydro-6-deoxy-alpha-D-glucose(2-) => dTDP-4-dehydro-6-deoxy-L-mannose(2-) in the cytosol. DTDP-4-Dehydrorhamnose 3, 5-Epimerase (EC 5.1.3.13), encoded by unknown gene.
- H+ + NADPH + UDP-N-acetyl-3-O-(1-carboxyvinyl)-D-glucosamine => NADP+ + UDP-N-acetylmuramate in the cytosol. UDP-N-acetylenolpyruvoylglucosamine reductase (EC 1.3.1.98), encoded by g.25806.CDS.2015.
- L-alanine + ATP + UDP-N-acetylmuramate => ADP + H+ + phosphate + UDP-N-acetylmuramoyl-L-alanine in the cytosol. UDP-N-acetylmuramoyl-L-alanine synthetase (EC 6.3.2.8), encoded by g.25806.CDS.1934.
- ATP + D-Glutamate + UDP-N-acetylmuramoyl-L-alanine => ADP + H+ + phosphate + UDP-N-acetylmuramoyl-L-alanyl-D-glutamate in the cytosol. UDP-N-acetylmuramoyl-L-alanyl-D-glutamate synthetase (EC 6.3.2.9), encoded by g.25806.CDS.1744.
- meso-2,6-Diaminoheptanedioate + ATP + UDP-N-acetylmuramoyl-L-alanyl-D-glutamate => ADP + H+ + phosphate + UDP-N-acetylmuramoyl-L-alanyl-D-gamma-glutamyl-meso-2,6-diaminopimelate in the cytosol. UDP-N-acetylmuramoyl-L-alanyl-D-glutamyl-meso-2,6-diaminopimelate synthetase (EC 6.3.2.13), encoded by g.25806.CDS.1422.
- D-Alanyl-D-alanine + ATP + UDP-N-acetylmuramoyl-L-alanyl-D-gamma-glutamyl-meso-2,6-diaminopimelate => ADP + H+ + phosphate + UDP-N-acetylmuramoyl-L-alanyl-D-glutamyl-meso-2,6-diaminopimeloyl-D-alanyl-D-alanine in the cytosol. UDP-N-acetylmuramoyl-L-alanyl-D-glutamyl-meso-2,6-diaminopimeloyl-D-alanyl-D-alanine synthetase (EC 6.3.2.10), encoded by g.25806.CDS.1285.
- Undecaprenyl phosphate + UDP-N-acetylmuramoyl-L-alanyl-D-glutamyl-meso-2,6-diaminopimeloyl-D-alanyl-D-alanine => Undecaprenyl-diphospho-N-acetylmuramoyl-L-alanyl-D-glutamyl-meso-2,6-diaminopimeloyl-D-alanyl-D-alanine + UMP in the cytosol. phospho-N-acetylmuramoyl-pentapeptide-transferase (meso-2,6-diaminopimelate) (EC 2.7.8.13), encoded by g.25806.CDS.1637.
- UDP-N-acetyl-alpha-D-glucosamine(2-) + Undecaprenyl-diphospho-N-acetylmuramoyl-L-alanyl-D-glutamyl-meso-2,6-diaminopimeloyl-D-alanyl-D-alanine => H+ + Undecaprenyl-diphospho-N-acetylmuramoyl-(N-acetylglucosamine)-L-ala-D-glu-meso-2,6-diaminopimeloyl-D-ala-D-ala + UDP in the cytosol. UDP-N-acetylglucosamine-N-acetylmuramyl-(pentapeptide)pyrophosphoryl-undecaprenol N-acetylglucosamine transferase (EC 2.4.1.227), encoded by g.25806.CDS.1324.
- ATP + Ammonium + Undecaprenyl-diphospho-N-acetylmuramoyl-(N-acetylglucosamine)-L-ala-D-glu-meso-2,6-diaminopimeloyl-D-ala-D-ala => ADP + H+ + phosphate + Undecaprenyl-diphospho-N-acetylmuramoyl-(N-acetylglucosamine)-L-alanyl-D-glutaminyl-meso-2,6-diaminopimeloyl-D-alanyl-D-alanine in the cytosol. glutamine synthetase (uaagmda) (EC 6.3.1.2), encoded by g.25806.CDS.1256 or g.25806.CDS.1613.
- Peptidoglycan polymer (n-1 subunits) + H+ + Undecaprenyl-diphospho-N-acetylmuramoyl-(N-acetylglucosamine)-L-ala-D-glu-meso-2,6-diaminopimeloyl-D-ala-D-ala => Peptidoglycan polymer (n subunits) + CO2 + Undecaprenyl diphosphate in the cytosol. Peptidoglycan subunit synthesis, encoded by g.25806.CDS.850.
- H2O + Undecaprenyl diphosphate => H+ + phosphate + Undecaprenyl phosphate in the cytosol. undecaprenyl-diphosphatase, encoded by g.25806.CDS.2158.
- UDP-N-acetylmuramoyl-L-alanyl-gamma-D-glutamyl-L-lysyl-D-alanyl-D-alanine + Undecaprenyl phosphate => Undecaprenyl-diphospho-N-acetylmuramoyl-L-alanyl-gamma-D-glutamyl-L-lysyl-D-alanyl-D-alanine + UMP in the cytosol. phospho-N-acetylmuramoyl-pentapeptide-transferase (gamma-glutamate) (EC 2.7.8.13), encoded by g.25806.CDS.1637.
- Undecaprenyl-diphospho-N-acetylmuramoyl-L-alanyl-gamma-D-glutamyl-L-lysyl-D-alanyl-D-alanine + UDP-N-acetyl-alpha-D-glucosamine(2-) => H+ + Undecaprenyl-diphospho-N-acetylmuramoyl-(N-acetylglucosamine)-L-alanyl-gamma-D-glutamyl-L-lysyl-D-alanyl-D-alanine + UDP in the cytosol. UDP-N-acetylglucosamine-N-acetylmuramyl-(pentapeptide)pyrophosphoryl-undecaprenol N-acetylglucosamine transferase (EC 2.4.1.227), encoded by g.25806.CDS.1324.
- ATP + Ammonium + Undecaprenyl-diphospho-N-acetylmuramoyl-(N-acetylglucosamine)-L-alanyl-gamma-D-glutamyl-L-lysyl-D-alanyl-D-alanine => ADP + H+ + phosphate + Undecaprenyl-diphospho-N-acetylmuramoyl-(N-acetylglucosamine)-L-alanyl-D-isoglutaminyl-L-lysyl-D-alanyl-D-alanine in the cytosol. glutamine synthetase (uaaGgla) (EC 6.3.1.2, 6.3.5.-), encoded by g.25806.CDS.1256 or g.25806.CDS.1613.
- Farnesyl diphosphate + 8 Isopentenyl diphosphate => 8 Diphosphate + Undecaprenyl diphosphate in the cytosol. Undecaprenyl diphosphate synthase (EC 2.5.1, 2.5.1.31, 2.5.1.), encoded by g.25806.CDS.968 or g.25806.CDS.481.